Cardiolipin Biosynthesis CL(10:0/a-15:0/16:0/i-22:0) (PW181306)

Organism: Homo sapiens
Category: Metabolic

Summary
Cardiolipin (CL) is an important component of the inner mitochondrial membrane where it constitutes about 20% of the total lipid composition. It is essential for the optimal function of numerous enzymes that are involved in mitochondrial energy metabolism (Wikipedia). Cardiolipin biosynthesis occurs mainly in the mitochondria, but there also exists an alternative synthesis route for CDP-diacylglycerol that takes place in the endoplasmic reticulum. This second route may supplement this pathway. All membrane-localized enzymes are coloured dark green in the image. First, dihydroxyacetone phosphate (or glycerone phosphate) from glycolysis is used by the cytosolic enzyme glycerol-3-phosphate dehydrogenase [NAD(+)] to synthesize sn-glycerol 3-phosphate. Second, the mitochondrial outer membrane enzyme glycerol-3-phosphate acyltransferase esterifies an acyl-group to the sn-1 position of sn-glycerol 3-phosphate to form 1-acyl-sn-glycerol 3-phosphate (lysophosphatidic acid or LPA). Third, the enzyme 1-acyl-sn-glycerol-3-phosphate acyltransferase converts LPA into phosphatidic acid (PA or 1,2-diacyl-sn-glycerol 3-phosphate) by esterifying an acyl-group to the sn-2 position of the glycerol backbone. PA is then transferred to the inner mitochondrial membrane to continue cardiolipin synthesis. Fourth, magnesium-dependent phosphatidate cytidylyltransferase catalyzes the conversion of PA into CDP-diacylglycerol. Fifth, CDP-diacylglycerol--glycerol-3-phosphate 3-phosphatidyltransferase synthesizes phosphatidylglycerophosphate (PGP). Sixth, phosphatidylglycerophosphatase and protein-tyrosine phosphatase dephosphorylates PGP to form phosphatidylglycerol (PG). Last, cardiolipin synthase catalyzes the synthesis of cardiolipin by transferring a phosphatidyl group from a second CDP-diacylglycerol to PG. It requires a divalent metal cation cofactor.

Proteins
Glycerol-3-phosphate dehydrogenase [NAD(+)], cytoplasmic (GPD1, P21695); 1-Acyl-sn-glycerol-3-phosphate acyltransferase epsilon (AGPAT5, Q9NUQ2); Phosphatidate cytidylyltransferase 2 (CDS2, O95674); CDP-diacylglycerol--glycerol-3-phosphate 3-phosphatidyltransferase, mitochondrial (PGS1, Q32NB8); Phosphatidylglycerophosphatase and protein-tyrosine phosphatase 1 (PTPMT1, Q8WUK0); Cardiolipin synthase (CRLS1, Q9UJA2); Glycerol-3-phosphate acyltransferase

Genes in the diagram
GPAM

Metabolites
Anteisopentadecanoyl-CoA; Coenzyme A; Cytidine monophosphate; Cytidine triphosphate; Decanoyl-CoA; Dihydroxyacetone phosphate; Glycerol 3-phosphate; Hydrogen Ion; LysoPA(10:0/0:0); NAD; NADH; PA(10:0/a-15:0); PG(16:0/16:0); Phosphate; Pyrophosphate; Water

Reactions among these elements
1. Dihydroxyacetone phosphate + NADH => Glycerol 3-phosphate + NAD; catalyst: Glycerol-3-phosphate dehydrogenase [NAD(+)], cytoplasmic (GPD1)
2. Decanoyl-CoA + Glycerol 3-phosphate => Coenzyme A + LysoPA(10:0/0:0); catalyst: Glycerol-3-phosphate acyltransferase (GPAM), glycerol-3-phosphate acyltransferase
3. LysoPA(10:0/0:0) + Anteisopentadecanoyl-CoA => Coenzyme A + PA(10:0/a-15:0); catalyst: 1-Acyl-sn-glycerol-3-phosphate acyltransferase epsilon

References
PMID 16678169, PMID 21173190, PMID 22409430, PMID 16460752